bg11-EX_photon_e:127.48-EX_fe2_e:6.61eminus05-EX_fe3_e:6.02eminus05-wt_24h_30Context_Model (extrevaro/e-merlin): Lipopolysaccharide Biosynthesis / Recycling
Organism: an organism or community that the file does not name
5 reactions and 5 genes.
The model file names no subsystems; reactions are grouped by the subsystem or pathway that their identifiers have in BiGG, VMH, KEGG or MetaCyc, so a group may be only a fragment of its pathway.

1. UDP-N-acetylglucosamine acyltransferase, EC 2.3.1.129
   (R)-3-Hydroxytetradecanoyl-[acyl-carrier protein] + UDP-N-acetyl-D-glucosamine ⇌ Acyl carrier protein + UDP-3-O-(3-hydroxytetradecanoyl)-N-acetylglucosamine  (cytosol)
   Genes: SGL_RS14465

2. UDP-3-O-acetylglucosamine deacetylase, EC 3.5.1.108
   H2O + UDP-3-O-(3-hydroxytetradecanoyl)-N-acetylglucosamine → Acetate + UDP-3-O-(3-hydroxytetradecanoyl)-D-glucosamine  (cytosol)
   Genes: SGL_RS04100

3. UDP-3-O-(3-hydroxymyristoyl)glucosamine acyltransferase, EC 2.3.1.191
   (R)-3-Hydroxytetradecanoyl-[acyl-carrier protein] + UDP-3-O-(3-hydroxytetradecanoyl)-D-glucosamine → H+ + Acyl carrier protein + UDP-2,3-bis(3-hydroxytetradecanoyl)glucosamine  (cytosol)
   Genes: SGL_RS13060

4. Lipid A disaccaride synthase, EC 2.4.1.182
   2,3-Bis(3-hydroxytetradecanoyl)-beta-D-glucosaminyl 1-phosphate + UDP-2,3-bis(3-hydroxytetradecanoyl)glucosamine → H+ + UDP C9H11N2O12P2 + Lipid A Disaccharide  (cytosol)
   Genes: SGL_RS11120 and SGL_RS13445

5. UDP-sugar hydrolase, EC 3.6.1.54
   H2O + UDP-2,3-bis(3-hydroxytetradecanoyl)glucosamine → 2 H+ + UMP C9H11N2O9P + 2,3-Bis(3-hydroxytetradecanoyl)-beta-D-glucosaminyl 1-phosphate  (cytosol)

Genes: SGL_RS11120, SGL_RS13445, SGL_RS13060, SGL_RS14465, SGL_RS04100